Organism: Homo sapiens

Pathways:
De Novo Triacylglycerol Biosynthesis TG(20:0/18:2(9Z,12Z)/20:3(8Z,11Z,14Z)) (SMP33753); De Novo Triacylglycerol Biosynthesis TG(20:0/18:2(9Z,12Z)/20:4(5Z,8Z,11Z,14Z)) (SMP19216); De Novo Triacylglycerol Biosynthesis TG(20:0/18:2(9Z,12Z)/20:4(8Z,11Z,14Z,17Z)) (SMP19222); De Novo Triacylglycerol Biosynthesis TG(20:0/18:2(9Z,12Z)/20:5(5Z,8Z,11Z,14Z,17Z)) (SMP19223); De Novo Triacylglycerol Biosynthesis TG(20:0/18:2(9Z,12Z)/22:0) (SMP19204); De Novo Triacylglycerol Biosynthesis TG(20:0/18:2(9Z,12Z)/22:1(13Z)) (SMP19212); De Novo Triacylglycerol Biosynthesis TG(20:0/18:2(9Z,12Z)/22:2(13Z,16Z)) (SMP19217); De Novo Triacylglycerol Biosynthesis TG(20:0/18:2(9Z,12Z)/22:4(7Z,10Z,13Z,16Z)) (SMP19218); De Novo Triacylglycerol Biosynthesis TG(20:0/18:2(9Z,12Z)/22:5(4Z,7Z,10Z,13Z,16Z)) (SMP19219); De Novo Triacylglycerol Biosynthesis TG(20:0/18:2(9Z,12Z)/22:5(7Z,10Z,13Z,16Z,19Z)) (SMP19224); De Novo Triacylglycerol Biosynthesis TG(20:0/18:2(9Z,12Z)/22:6(4Z,7Z,10Z,13Z,16Z,19Z)) (SMP19225); De Novo Triacylglycerol Biosynthesis TG(20:0/18:2(9Z,12Z)/24:0) (SMP19205); De Novo Triacylglycerol Biosynthesis TG(20:0/18:2(9Z,12Z)/24:1(15Z)) (SMP19213); De Novo Triacylglycerol Biosynthesis TG(20:0/18:3(6Z,9Z,12Z)/14:1(9Z)) (SMP19229); De Novo Triacylglycerol Biosynthesis TG(20:0/18:3(6Z,9Z,12Z)/16:1(9Z)) (SMP19230); De Novo Triacylglycerol Biosynthesis TG(20:0/18:3(6Z,9Z,12Z)/18:1(11Z)) (SMP19231); De Novo Triacylglycerol Biosynthesis TG(20:0/18:3(6Z,9Z,12Z)/18:1(9Z)) (SMP19232); De Novo Triacylglycerol Biosynthesis TG(20:0/18:3(6Z,9Z,12Z)/18:2(9Z,12Z)) (SMP19237); De Novo Triacylglycerol Biosynthesis TG(20:0/18:3(6Z,9Z,12Z)/18:3(6Z,9Z,12Z)) (SMP19238); De Novo Triacylglycerol Biosynthesis TG(20:0/18:3(6Z,9Z,12Z)/18:3(9Z,12Z,15Z)) (SMP19243); De Novo Triacylglycerol Biosynthesis TG(20:0/18:3(6Z,9Z,12Z)/18:4(6Z,9Z,12Z,15Z)) (SMP19244); De Novo Triacylglycerol Biosynthesis TG(20:0/18:3(6Z,9Z,12Z)/20:0) (SMP19226); De Novo Triacylglycerol Biosynthesis TG(20:0/18:3(6Z,9Z,12Z)/20:1(11Z)) (SMP19233); De Novo Triacylglycerol Biosynthesis TG(20:0/18:3(6Z,9Z,12Z)/20:2(11Z,14Z)) (SMP33754); De Novo Triacylglycerol Biosynthesis TG(20:0/18:3(6Z,9Z,12Z)/20:3(5Z,8Z,11Z)) (SMP19234); De Novo Triacylglycerol Biosynthesis TG(20:0/18:3(6Z,9Z,12Z)/20:3(8Z,11Z,14Z)) (SMP33755); De Novo Triacylglycerol Biosynthesis TG(20:0/18:3(6Z,9Z,12Z)/20:4(5Z,8Z,11Z,14Z)) (SMP19239); De Novo Triacylglycerol Biosynthesis TG(20:0/18:3(6Z,9Z,12Z)/20:4(8Z,11Z,14Z,17Z)) (SMP19245); De Novo Triacylglycerol Biosynthesis TG(20:0/18:3(6Z,9Z,12Z)/20:5(5Z,8Z,11Z,14Z,17Z)) (SMP19246); De Novo Triacylglycerol Biosynthesis TG(20:0/18:3(6Z,9Z,12Z)/22:0) (SMP19227); De Novo Triacylglycerol Biosynthesis TG(20:0/18:3(6Z,9Z,12Z)/22:1(13Z)) (SMP19235); De Novo Triacylglycerol Biosynthesis TG(20:0/18:3(6Z,9Z,12Z)/22:2(13Z,16Z)) (SMP19240); De Novo Triacylglycerol Biosynthesis TG(20:0/18:3(6Z,9Z,12Z)/22:4(7Z,10Z,13Z,16Z)) (SMP19241); De Novo Triacylglycerol Biosynthesis TG(20:0/18:3(6Z,9Z,12Z)/22:5(4Z,7Z,10Z,13Z,16Z)) (SMP19242); De Novo Triacylglycerol Biosynthesis TG(20:0/18:3(6Z,9Z,12Z)/22:5(7Z,10Z,13Z,16Z,19Z)) (SMP19247); De Novo Triacylglycerol Biosynthesis TG(20:0/18:3(6Z,9Z,12Z)/22:6(4Z,7Z,10Z,13Z,16Z,19Z)) (SMP19248); De Novo Triacylglycerol Biosynthesis TG(20:0/18:3(6Z,9Z,12Z)/24:0) (SMP19228); De Novo Triacylglycerol Biosynthesis TG(20:0/18:3(6Z,9Z,12Z)/24:1(15Z)) (SMP19236); De Novo Triacylglycerol Biosynthesis TG(20:0/18:3(9Z,12Z,15Z)/14:1(9Z)) (SMP19343); De Novo Triacylglycerol Biosynthesis TG(20:0/18:3(9Z,12Z,15Z)/16:1(9Z)) (SMP19344); De Novo Triacylglycerol Biosynthesis TG(20:0/18:3(9Z,12Z,15Z)/18:1(11Z)) (SMP19345); De Novo Triacylglycerol Biosynthesis TG(20:0/18:3(9Z,12Z,15Z)/18:1(9Z)) (SMP19346); De Novo Triacylglycerol Biosynthesis TG(20:0/18:3(9Z,12Z,15Z)/18:2(9Z,12Z)) (SMP19351); De Novo Triacylglycerol Biosynthesis TG(20:0/18:3(9Z,12Z,15Z)/18:3(6Z,9Z,12Z)) (SMP19352); De Novo Triacylglycerol Biosynthesis TG(20:0/18:3(9Z,12Z,15Z)/18:3(9Z,12Z,15Z)) (SMP19357); De Novo Triacylglycerol Biosynthesis TG(20:0/18:3(9Z,12Z,15Z)/18:4(6Z,9Z,12Z,15Z)) (SMP19358); De Novo Triacylglycerol Biosynthesis TG(20:0/18:3(9Z,12Z,15Z)/20:0) (SMP19340); De Novo Triacylglycerol Biosynthesis TG(20:0/18:3(9Z,12Z,15Z)/20:1(11Z)) (SMP19347); De Novo Triacylglycerol Biosynthesis TG(20:0/18:3(9Z,12Z,15Z)/20:2(11Z,14Z)) (SMP33756); De Novo Triacylglycerol Biosynthesis TG(20:0/18:3(9Z,12Z,15Z)/20:3(5Z,8Z,11Z)) (SMP19348); De Novo Triacylglycerol Biosynthesis TG(20:0/18:3(9Z,12Z,15Z)/20:3(8Z,11Z,14Z)) (SMP33757); De Novo Triacylglycerol Biosynthesis TG(20:0/18:3(9Z,12Z,15Z)/20:4(5Z,8Z,11Z,14Z)) (SMP19353); De Novo Triacylglycerol Biosynthesis TG(20:0/18:3(9Z,12Z,15Z)/20:4(8Z,11Z,14Z,17Z)) (SMP19359); De Novo Triacylglycerol Biosynthesis TG(20:0/18:3(9Z,12Z,15Z)/20:5(5Z,8Z,11Z,14Z,17Z)) (SMP19360); De Novo Triacylglycerol Biosynthesis TG(20:0/18:3(9Z,12Z,15Z)/22:0) (SMP19341); De Novo Triacylglycerol Biosynthesis TG(20:0/18:3(9Z,12Z,15Z)/22:1(13Z)) (SMP19349); De Novo Triacylglycerol Biosynthesis TG(20:0/18:3(9Z,12Z,15Z)/22:2(13Z,16Z)) (SMP19354); De Novo Triacylglycerol Biosynthesis TG(20:0/18:3(9Z,12Z,15Z)/22:4(7Z,10Z,13Z,16Z)) (SMP19355); De Novo Triacylglycerol Biosynthesis TG(20:0/18:3(9Z,12Z,15Z)/22:5(4Z,7Z,10Z,13Z,16Z)) (SMP19356); De Novo Triacylglycerol Biosynthesis TG(20:0/18:3(9Z,12Z,15Z)/22:5(7Z,10Z,13Z,16Z,19Z)) (SMP19361); De Novo Triacylglycerol Biosynthesis TG(20:0/18:3(9Z,12Z,15Z)/22:6(4Z,7Z,10Z,13Z,16Z,19Z)) (SMP19362); De Novo Triacylglycerol Biosynthesis TG(20:0/18:3(9Z,12Z,15Z)/24:0) (SMP19342); De Novo Triacylglycerol Biosynthesis TG(20:0/18:3(9Z,12Z,15Z)/24:1(15Z)) (SMP19350); De Novo Triacylglycerol Biosynthesis TG(20:0/18:4(6Z,9Z,12Z,15Z)/14:1(9Z)) (SMP19366); De Novo Triacylglycerol Biosynthesis TG(20:0/18:4(6Z,9Z,12Z,15Z)/16:1(9Z)) (SMP19367); De Novo Triacylglycerol Biosynthesis TG(20:0/18:4(6Z,9Z,12Z,15Z)/18:1(11Z)) (SMP19368); De Novo Triacylglycerol Biosynthesis TG(20:0/18:4(6Z,9Z,12Z,15Z)/18:1(9Z)) (SMP19369); De Novo Triacylglycerol Biosynthesis TG(20:0/18:4(6Z,9Z,12Z,15Z)/18:2(9Z,12Z)) (SMP19374); De Novo Triacylglycerol Biosynthesis TG(20:0/18:4(6Z,9Z,12Z,15Z)/18:3(6Z,9Z,12Z)) (SMP19375); De Novo Triacylglycerol Biosynthesis TG(20:0/18:4(6Z,9Z,12Z,15Z)/18:3(9Z,12Z,15Z)) (SMP19380); De Novo Triacylglycerol Biosynthesis TG(20:0/18:4(6Z,9Z,12Z,15Z)/18:4(6Z,9Z,12Z,15Z)) (SMP19381); De Novo Triacylglycerol Biosynthesis TG(20:0/18:4(6Z,9Z,12Z,15Z)/20:0) (SMP19363); De Novo Triacylglycerol Biosynthesis TG(20:0/18:4(6Z,9Z,12Z,15Z)/20:1(11Z)) (SMP19370); De Novo Triacylglycerol Biosynthesis TG(20:0/18:4(6Z,9Z,12Z,15Z)/20:2(11Z,14Z)) (SMP33758); De Novo Triacylglycerol Biosynthesis TG(20:0/18:4(6Z,9Z,12Z,15Z)/20:3(5Z,8Z,11Z)) (SMP19371); De Novo Triacylglycerol Biosynthesis TG(20:0/18:4(6Z,9Z,12Z,15Z)/20:3(8Z,11Z,14Z)) (SMP33759); De Novo Triacylglycerol Biosynthesis TG(20:0/18:4(6Z,9Z,12Z,15Z)/20:4(5Z,8Z,11Z,14Z)) (SMP19376); De Novo Triacylglycerol Biosynthesis TG(20:0/18:4(6Z,9Z,12Z,15Z)/20:4(8Z,11Z,14Z,17Z)) (SMP19382); De Novo Triacylglycerol Biosynthesis TG(20:0/18:4(6Z,9Z,12Z,15Z)/20:5(5Z,8Z,11Z,14Z,17Z)) (SMP19383); De Novo Triacylglycerol Biosynthesis TG(20:0/18:4(6Z,9Z,12Z,15Z)/22:0) (SMP19364); De Novo Triacylglycerol Biosynthesis TG(20:0/18:4(6Z,9Z,12Z,15Z)/22:1(13Z)) (SMP19372); De Novo Triacylglycerol Biosynthesis TG(20:0/18:4(6Z,9Z,12Z,15Z)/22:2(13Z,16Z)) (SMP19377); De Novo Triacylglycerol Biosynthesis TG(20:0/18:4(6Z,9Z,12Z,15Z)/22:4(7Z,10Z,13Z,16Z)) (SMP19378); De Novo Triacylglycerol Biosynthesis TG(20:0/18:4(6Z,9Z,12Z,15Z)/22:5(4Z,7Z,10Z,13Z,16Z)) (SMP19379); De Novo Triacylglycerol Biosynthesis TG(20:0/18:4(6Z,9Z,12Z,15Z)/22:5(7Z,10Z,13Z,16Z,19Z)) (SMP19384); De Novo Triacylglycerol Biosynthesis TG(20:0/18:4(6Z,9Z,12Z,15Z)/22:6(4Z,7Z,10Z,13Z,16Z,19Z)) (SMP19385); De Novo Triacylglycerol Biosynthesis TG(20:0/18:4(6Z,9Z,12Z,15Z)/24:0) (SMP19365); De Novo Triacylglycerol Biosynthesis TG(20:0/18:4(6Z,9Z,12Z,15Z)/24:1(15Z)) (SMP19373); De Novo Triacylglycerol Biosynthesis TG(20:0/19:0/10:0) (SMP26224); De Novo Triacylglycerol Biosynthesis TG(20:0/19:0/12:0) (SMP26269); De Novo Triacylglycerol Biosynthesis TG(20:0/19:0/13:0) (SMP26204); De Novo Triacylglycerol Biosynthesis TG(20:0/19:0/14:0) (SMP26238); De Novo Triacylglycerol Biosynthesis TG(20:0/19:0/15:0) (SMP26175); De Novo Triacylglycerol Biosynthesis TG(20:0/19:0/16:0) (SMP26229); De Novo Triacylglycerol Biosynthesis TG(20:0/19:0/17:0) (SMP26193); De Novo Triacylglycerol Biosynthesis TG(20:0/19:0/18:0) (SMP26158); De Novo Triacylglycerol Biosynthesis TG(20:0/19:0/19:0) (SMP26270); De Novo Triacylglycerol Biosynthesis TG(20:0/19:0/21:0) (SMP26276); De Novo Triacylglycerol Biosynthesis TG(20:0/19:0/22:0) (SMP26258); De Novo Triacylglycerol Biosynthesis TG(20:0/19:0/8:0) (SMP26267); De Novo Triacylglycerol Biosynthesis TG(20:0/19:0/a-13:0) (SMP33760); De Novo Triacylglycerol Biosynthesis TG(20:0/19:0/a-15:0) (SMP33761); De Novo Triacylglycerol Biosynthesis TG(20:0/19:0/a-17:0) (SMP33762); De Novo Triacylglycerol Biosynthesis TG(20:0/19:0/a-21:0) (SMP33763); De Novo Triacylglycerol Biosynthesis TG(20:0/19:0/a-25:0) (SMP33764); De Novo Triacylglycerol Biosynthesis TG(20:0/19:0/i-12:0) (SMP33765); De Novo Triacylglycerol Biosynthesis TG(20:0/19:0/i-13:0) (SMP33766); De Novo Triacylglycerol Biosynthesis TG(20:0/19:0/i-14:0) (SMP33767); De Novo Triacylglycerol Biosynthesis TG(20:0/19:0/i-15:0) (SMP33768); De Novo Triacylglycerol Biosynthesis TG(20:0/19:0/i-16:0) (SMP33769); De Novo Triacylglycerol Biosynthesis TG(20:0/19:0/i-17:0) (SMP33770); De Novo Triacylglycerol Biosynthesis TG(20:0/19:0/i-18:0) (SMP33771); De Novo Triacylglycerol Biosynthesis TG(20:0/19:0/i-19:0) (SMP33772); De Novo Triacylglycerol Biosynthesis TG(20:0/19:0/i-20:0) (SMP33773); De Novo Triacylglycerol Biosynthesis TG(20:0/19:0/i-21:0) (SMP33774); De Novo Triacylglycerol Biosynthesis TG(20:0/19:0/i-22:0) (SMP33775); De Novo Triacylglycerol Biosynthesis TG(20:0/19:0/i-24:0) (SMP33776); De Novo Triacylglycerol Biosynthesis TG(20:0/20:0/10:0) (SMP26236); De Novo Triacylglycerol Biosynthesis TG(20:0/20:0/12:0) (SMP26296); De Novo Triacylglycerol Biosynthesis TG(20:0/20:0/13:0) (SMP26288); De Novo Triacylglycerol Biosynthesis TG(20:0/20:0/14:0) (SMP26241); De Novo Triacylglycerol Biosynthesis TG(20:0/20:0/14:1(9Z)) (SMP18957); De Novo Triacylglycerol Biosynthesis TG(20:0/20:0/15:0) (SMP26252); De Novo Triacylglycerol Biosynthesis TG(20:0/20:0/16:0) (SMP26227); De Novo Triacylglycerol Biosynthesis TG(20:0/20:0/16:1(9Z)) (SMP18958); De Novo Triacylglycerol Biosynthesis TG(20:0/20:0/17:0) (SMP26225); De Novo Triacylglycerol Biosynthesis TG(20:0/20:0/18:0) (SMP26187); De Novo Triacylglycerol Biosynthesis TG(20:0/20:0/18:1(11Z)) (SMP18959); De Novo Triacylglycerol Biosynthesis TG(20:0/20:0/18:1(9Z)) (SMP18960); De Novo Triacylglycerol Biosynthesis TG(20:0/20:0/18:2(9Z,12Z)) (SMP18964); De Novo Triacylglycerol Biosynthesis TG(20:0/20:0/18:3(6Z,9Z,12Z)) (SMP18965); De Novo Triacylglycerol Biosynthesis TG(20:0/20:0/18:3(9Z,12Z,15Z)) (SMP18969); De Novo Triacylglycerol Biosynthesis TG(20:0/20:0/18:4(6Z,9Z,12Z,15Z)) (SMP18970); De Novo Triacylglycerol Biosynthesis TG(20:0/20:0/19:0) (SMP26264); De Novo Triacylglycerol Biosynthesis TG(20:0/20:0/20:0) (SMP15959); De Novo Triacylglycerol Biosynthesis TG(20:0/20:0/20:1(11Z)) (SMP15960); De Novo Triacylglycerol Biosynthesis TG(20:0/20:0/20:2(11Z,14Z)) (SMP33777); De Novo Triacylglycerol Biosynthesis TG(20:0/20:0/20:3(5Z,8Z,11Z)) (SMP18961); De Novo Triacylglycerol Biosynthesis TG(20:0/20:0/20:3(8Z,11Z,14Z)) (SMP33778); De Novo Triacylglycerol Biosynthesis TG(20:0/20:0/20:4(5Z,8Z,11Z,14Z)) (SMP15961); De Novo Triacylglycerol Biosynthesis TG(20:0/20:0/20:4(8Z,11Z,14Z,17Z)) (SMP18971); De Novo Triacylglycerol Biosynthesis TG(20:0/20:0/20:5(5Z,8Z,11Z,14Z,17Z)) (SMP18972); De Novo Triacylglycerol Biosynthesis TG(20:0/20:0/21:0) (SMP26410); De Novo Triacylglycerol Biosynthesis TG(20:0/20:0/22:0) (SMP18955); De Novo Triacylglycerol Biosynthesis TG(20:0/20:0/22:1(13Z)) (SMP18962); De Novo Triacylglycerol Biosynthesis TG(20:0/20:0/22:2(13Z,16Z)) (SMP18966); De Novo Triacylglycerol Biosynthesis TG(20:0/20:0/22:4(7Z,10Z,13Z,16Z)) (SMP18967); De Novo Triacylglycerol Biosynthesis TG(20:0/20:0/22:5(4Z,7Z,10Z,13Z,16Z)) (SMP18968); De Novo Triacylglycerol Biosynthesis TG(20:0/20:0/22:5(7Z,10Z,13Z,16Z,19Z)) (SMP18973); De Novo Triacylglycerol Biosynthesis TG(20:0/20:0/22:6(4Z,7Z,10Z,13Z,16Z,19Z)) (SMP18974); De Novo Triacylglycerol Biosynthesis TG(20:0/20:0/24:0) (SMP18956); De Novo Triacylglycerol Biosynthesis TG(20:0/20:0/24:1(15Z)) (SMP18963); De Novo Triacylglycerol Biosynthesis TG(20:0/20:0/8:0) (SMP26170); De Novo Triacylglycerol Biosynthesis TG(20:0/20:0/a-13:0) (SMP33779); De Novo Triacylglycerol Biosynthesis TG(20:0/20:0/a-15:0) (SMP33780); De Novo Triacylglycerol Biosynthesis TG(20:0/20:0/a-17:0) (SMP33781); De Novo Triacylglycerol Biosynthesis TG(20:0/20:0/a-21:0) (SMP33782); De Novo Triacylglycerol Biosynthesis TG(20:0/20:0/a-25:0) (SMP33783); De Novo Triacylglycerol Biosynthesis TG(20:0/20:0/i-12:0) (SMP33784); De Novo Triacylglycerol Biosynthesis TG(20:0/20:0/i-13:0) (SMP33785); De Novo Triacylglycerol Biosynthesis TG(20:0/20:0/i-14:0) (SMP33786); De Novo Triacylglycerol Biosynthesis TG(20:0/20:0/i-15:0) (SMP33787); De Novo Triacylglycerol Biosynthesis TG(20:0/20:0/i-16:0) (SMP33788); De Novo Triacylglycerol Biosynthesis TG(20:0/20:0/i-17:0) (SMP33789); De Novo Triacylglycerol Biosynthesis TG(20:0/20:0/i-18:0) (SMP33790); De Novo Triacylglycerol Biosynthesis TG(20:0/20:0/i-19:0) (SMP33791); De Novo Triacylglycerol Biosynthesis TG(20:0/20:0/i-20:0) (SMP33792); De Novo Triacylglycerol Biosynthesis TG(20:0/20:0/i-21:0) (SMP33793); De Novo Triacylglycerol Biosynthesis TG(20:0/20:0/i-22:0) (SMP33794); De Novo Triacylglycerol Biosynthesis TG(20:0/20:0/i-24:0) (SMP33795); De Novo Triacylglycerol Biosynthesis TG(20:0/20:1(11Z)/14:1(9Z)) (SMP19116); De Novo Triacylglycerol Biosynthesis TG(20:0/20:1(11Z)/16:1(9Z)) (SMP19117); De Novo Triacylglycerol Biosynthesis TG(20:0/20:1(11Z)/18:1(11Z)) (SMP19118); De Novo Triacylglycerol Biosynthesis TG(20:0/20:1(11Z)/18:1(9Z)) (SMP19119); De Novo Triacylglycerol Biosynthesis TG(20:0/20:1(11Z)/18:2(9Z,12Z)) (SMP19123); De Novo Triacylglycerol Biosynthesis TG(20:0/20:1(11Z)/18:3(6Z,9Z,12Z)) (SMP19124); De Novo Triacylglycerol Biosynthesis TG(20:0/20:1(11Z)/18:3(9Z,12Z,15Z)) (SMP19128); De Novo Triacylglycerol Biosynthesis TG(20:0/20:1(11Z)/18:4(6Z,9Z,12Z,15Z)) (SMP19129); De Novo Triacylglycerol Biosynthesis TG(20:0/20:1(11Z)/20:0) (SMP19113); De Novo Triacylglycerol Biosynthesis TG(20:0/20:1(11Z)/20:1(11Z)) (SMP15962); De Novo Triacylglycerol Biosynthesis TG(20:0/20:1(11Z)/20:2(11Z,14Z)) (SMP33796); De Novo Triacylglycerol Biosynthesis TG(20:0/20:1(11Z)/20:3(5Z,8Z,11Z)) (SMP19120); De Novo Triacylglycerol Biosynthesis TG(20:0/20:1(11Z)/20:3(8Z,11Z,14Z)) (SMP33797); De Novo Triacylglycerol Biosynthesis TG(20:0/20:1(11Z)/20:4(5Z,8Z,11Z,14Z)) (SMP15963); De Novo Triacylglycerol Biosynthesis TG(20:0/20:1(11Z)/20:4(8Z,11Z,14Z,17Z)) (SMP19130); De Novo Triacylglycerol Biosynthesis TG(20:0/20:1(11Z)/20:5(5Z,8Z,11Z,14Z,17Z)) (SMP19131); De Novo Triacylglycerol Biosynthesis TG(20:0/20:1(11Z)/22:0) (SMP19114); De Novo Triacylglycerol Biosynthesis TG(20:0/20:1(11Z)/22:1(13Z)) (SMP19121); De Novo Triacylglycerol Biosynthesis TG(20:0/20:1(11Z)/22:2(13Z,16Z)) (SMP19125); De Novo Triacylglycerol Biosynthesis TG(20:0/20:1(11Z)/22:4(7Z,10Z,13Z,16Z)) (SMP19126); De Novo Triacylglycerol Biosynthesis TG(20:0/20:1(11Z)/22:5(4Z,7Z,10Z,13Z,16Z)) (SMP19127); De Novo Triacylglycerol Biosynthesis TG(20:0/20:1(11Z)/22:5(7Z,10Z,13Z,16Z,19Z)) (SMP19132); De Novo Triacylglycerol Biosynthesis TG(20:0/20:1(11Z)/22:6(4Z,7Z,10Z,13Z,16Z,19Z)) (SMP19133); De Novo Triacylglycerol Biosynthesis TG(20:0/20:1(11Z)/24:0) (SMP19115); De Novo Triacylglycerol Biosynthesis TG(20:0/20:1(11Z)/24:1(15Z)) (SMP19122); De Novo Triacylglycerol Biosynthesis TG(20:0/20:2(11Z,14Z)/14:1(9Z)) (SMP33798); De Novo Triacylglycerol Biosynthesis TG(20:0/20:2(11Z,14Z)/16:1(9Z)) (SMP33799); De Novo Triacylglycerol Biosynthesis TG(20:0/20:2(11Z,14Z)/18:1(11Z)) (SMP33800); De Novo Triacylglycerol Biosynthesis TG(20:0/20:2(11Z,14Z)/18:1(9Z)) (SMP33801); De Novo Triacylglycerol Biosynthesis TG(20:0/20:2(11Z,14Z)/18:2(9Z,12Z)) (SMP33802); De Novo Triacylglycerol Biosynthesis TG(20:0/20:2(11Z,14Z)/18:3(6Z,9Z,12Z)) (SMP33803); De Novo Triacylglycerol Biosynthesis TG(20:0/20:2(11Z,14Z)/18:3(9Z,12Z,15Z)) (SMP33804); De Novo Triacylglycerol Biosynthesis TG(20:0/20:2(11Z,14Z)/18:4(6Z,9Z,12Z,15Z)) (SMP33805); De Novo Triacylglycerol Biosynthesis TG(20:0/20:2(11Z,14Z)/20:0) (SMP33806); De Novo Triacylglycerol Biosynthesis TG(20:0/20:2(11Z,14Z)/20:1(11Z)) (SMP33807); De Novo Triacylglycerol Biosynthesis TG(20:0/20:2(11Z,14Z)/20:2(11Z,14Z)) (SMP33808); De Novo Triacylglycerol Biosynthesis TG(20:0/20:2(11Z,14Z)/20:3(5Z,8Z,11Z)) (SMP33809); De Novo Triacylglycerol Biosynthesis TG(20:0/20:2(11Z,14Z)/20:3(8Z,11Z,14Z)) (SMP33810); De Novo Triacylglycerol Biosynthesis TG(20:0/20:2(11Z,14Z)/20:4(5Z,8Z,11Z,14Z)) (SMP33811); De Novo Triacylglycerol Biosynthesis TG(20:0/20:2(11Z,14Z)/20:4(8Z,11Z,14Z,17Z)) (SMP33812); De Novo Triacylglycerol Biosynthesis TG(20:0/20:2(11Z,14Z)/20:5(5Z,8Z,11Z,14Z,17Z)) (SMP33813); De Novo Triacylglycerol Biosynthesis TG(20:0/20:2(11Z,14Z)/22:0) (SMP33814); De Novo Triacylglycerol Biosynthesis TG(20:0/20:2(11Z,14Z)/22:1(13Z)) (SMP33815); De Novo Triacylglycerol Biosynthesis TG(20:0/20:2(11Z,14Z)/22:2(13Z,16Z)) (SMP33816); De Novo Triacylglycerol Biosynthesis TG(20:0/20:2(11Z,14Z)/22:4(7Z,10Z,13Z,16Z)) (SMP33817); De Novo Triacylglycerol Biosynthesis TG(20:0/20:2(11Z,14Z)/22:5(4Z,7Z,10Z,13Z,16Z)) (SMP33818); De Novo Triacylglycerol Biosynthesis TG(20:0/20:2(11Z,14Z)/22:5(7Z,10Z,13Z,16Z,19Z)) (SMP33819); De Novo Triacylglycerol Biosynthesis TG(20:0/20:2(11Z,14Z)/22:6(4Z,7Z,10Z,13Z,16Z,19Z)) (SMP33820); De Novo Triacylglycerol Biosynthesis TG(20:0/20:2(11Z,14Z)/24:0) (SMP33821); De Novo Triacylglycerol Biosynthesis TG(20:0/20:2(11Z,14Z)/24:1(15Z)) (SMP33822); De Novo Triacylglycerol Biosynthesis TG(20:0/20:3(5Z,8Z,11Z)/14:1(9Z)) (SMP19137); De Novo Triacylglycerol Biosynthesis TG(20:0/20:3(5Z,8Z,11Z)/16:1(9Z)) (SMP19138); De Novo Triacylglycerol Biosynthesis TG(20:0/20:3(5Z,8Z,11Z)/18:1(11Z)) (SMP19139); De Novo Triacylglycerol Biosynthesis TG(20:0/20:3(5Z,8Z,11Z)/18:1(9Z)) (SMP19140); De Novo Triacylglycerol Biosynthesis TG(20:0/20:3(5Z,8Z,11Z)/18:2(9Z,12Z)) (SMP19145); De Novo Triacylglycerol Biosynthesis TG(20:0/20:3(5Z,8Z,11Z)/18:3(6Z,9Z,12Z)) (SMP19146); De Novo Triacylglycerol Biosynthesis TG(20:0/20:3(5Z,8Z,11Z)/18:3(9Z,12Z,15Z)) (SMP19151); De Novo Triacylglycerol Biosynthesis TG(20:0/20:3(5Z,8Z,11Z)/18:4(6Z,9Z,12Z,15Z)) (SMP19152); De Novo Triacylglycerol Biosynthesis TG(20:0/20:3(5Z,8Z,11Z)/20:0) (SMP19134); De Novo Triacylglycerol Biosynthesis TG(20:0/20:3(5Z,8Z,11Z)/20:1(11Z)) (SMP19141); De Novo Triacylglycerol Biosynthesis TG(20:0/20:3(5Z,8Z,11Z)/20:2(11Z,14Z)) (SMP33823); De Novo Triacylglycerol Biosynthesis TG(20:0/20:3(5Z,8Z,11Z)/20:3(5Z,8Z,11Z)) (SMP19142); De Novo Triacylglycerol Biosynthesis TG(20:0/20:3(5Z,8Z,11Z)/20:3(8Z,11Z,14Z)) (SMP33824); De Novo Triacylglycerol Biosynthesis TG(20:0/20:3(5Z,8Z,11Z)/20:4(5Z,8Z,11Z,14Z)) (SMP19147); De Novo Triacylglycerol Biosynthesis TG(20:0/20:3(5Z,8Z,11Z)/20:4(8Z,11Z,14Z,17Z)) (SMP19153); De Novo Triacylglycerol Biosynthesis TG(20:0/20:3(5Z,8Z,11Z)/20:5(5Z,8Z,11Z,14Z,17Z)) (SMP19154); De Novo Triacylglycerol Biosynthesis TG(20:0/20:3(5Z,8Z,11Z)/22:0) (SMP19135); De Novo Triacylglycerol Biosynthesis TG(20:0/20:3(5Z,8Z,11Z)/22:1(13Z)) (SMP19143); De Novo Triacylglycerol Biosynthesis TG(20:0/20:3(5Z,8Z,11Z)/22:2(13Z,16Z)) (SMP19148); De Novo Triacylglycerol Biosynthesis TG(20:0/20:3(5Z,8Z,11Z)/22:4(7Z,10Z,13Z,16Z)) (SMP19149); De Novo Triacylglycerol Biosynthesis TG(20:0/20:3(5Z,8Z,11Z)/22:5(4Z,7Z,10Z,13Z,16Z)) (SMP19150); De Novo Triacylglycerol Biosynthesis TG(20:0/20:3(5Z,8Z,11Z)/22:5(7Z,10Z,13Z,16Z,19Z)) (SMP19155); De Novo Triacylglycerol Biosynthesis TG(20:0/20:3(5Z,8Z,11Z)/22:6(4Z,7Z,10Z,13Z,16Z,19Z)) (SMP19156); De Novo Triacylglycerol Biosynthesis TG(20:0/20:3(5Z,8Z,11Z)/24:0) (SMP19136); De Novo Triacylglycerol Biosynthesis TG(20:0/20:3(5Z,8Z,11Z)/24:1(15Z)) (SMP19144); De Novo Triacylglycerol Biosynthesis TG(20:0/20:3(8Z,11Z,14Z)/14:1(9Z)) (SMP33825); De Novo Triacylglycerol Biosynthesis TG(20:0/20:3(8Z,11Z,14Z)/16:1(9Z)) (SMP33826); De Novo Triacylglycerol Biosynthesis TG(20:0/20:3(8Z,11Z,14Z)/18:1(11Z)) (SMP33827); De Novo Triacylglycerol Biosynthesis TG(20:0/20:3(8Z,11Z,14Z)/18:1(9Z)) (SMP33828); De Novo Triacylglycerol Biosynthesis TG(20:0/20:3(8Z,11Z,14Z)/18:2(9Z,12Z)) (SMP33829); De Novo Triacylglycerol Biosynthesis TG(20:0/20:3(8Z,11Z,14Z)/18:3(6Z,9Z,12Z)) (SMP33830); De Novo Triacylglycerol Biosynthesis TG(20:0/20:3(8Z,11Z,14Z)/18:3(9Z,12Z,15Z)) (SMP33831); De Novo Triacylglycerol Biosynthesis TG(20:0/20:3(8Z,11Z,14Z)/18:4(6Z,9Z,12Z,15Z)) (SMP33832); De Novo Triacylglycerol Biosynthesis TG(20:0/20:3(8Z,11Z,14Z)/20:0) (SMP33833); De Novo Triacylglycerol Biosynthesis TG(20:0/20:3(8Z,11Z,14Z)/20:1(11Z)) (SMP33834); De Novo Triacylglycerol Biosynthesis TG(20:0/20:3(8Z,11Z,14Z)/20:2(11Z,14Z)) (SMP33835); De Novo Triacylglycerol Biosynthesis TG(20:0/20:3(8Z,11Z,14Z)/20:3(5Z,8Z,11Z)) (SMP33836); De Novo Triacylglycerol Biosynthesis TG(20:0/20:3(8Z,11Z,14Z)/20:3(8Z,11Z,14Z)) (SMP33837); De Novo Triacylglycerol Biosynthesis TG(20:0/20:3(8Z,11Z,14Z)/20:4(5Z,8Z,11Z,14Z)) (SMP33838); De Novo Triacylglycerol Biosynthesis TG(20:0/20:3(8Z,11Z,14Z)/20:4(8Z,11Z,14Z,17Z)) (SMP33839); De Novo Triacylglycerol Biosynthesis TG(20:0/20:3(8Z,11Z,14Z)/20:5(5Z,8Z,11Z,14Z,17Z)) (SMP33840); De Novo Triacylglycerol Biosynthesis TG(20:0/20:3(8Z,11Z,14Z)/22:0) (SMP33841); De Novo Triacylglycerol Biosynthesis TG(20:0/20:3(8Z,11Z,14Z)/22:1(13Z)) (SMP33842); De Novo Triacylglycerol Biosynthesis TG(20:0/20:3(8Z,11Z,14Z)/22:2(13Z,16Z)) (SMP33843); De Novo Triacylglycerol Biosynthesis TG(20:0/20:3(8Z,11Z,14Z)/22:4(7Z,10Z,13Z,16Z)) (SMP33844); De Novo Triacylglycerol Biosynthesis TG(20:0/20:3(8Z,11Z,14Z)/22:5(4Z,7Z,10Z,13Z,16Z)) (SMP33845); De Novo Triacylglycerol Biosynthesis TG(20:0/20:3(8Z,11Z,14Z)/22:5(7Z,10Z,13Z,16Z,19Z)) (SMP33846); De Novo Triacylglycerol Biosynthesis TG(20:0/20:3(8Z,11Z,14Z)/22:6(4Z,7Z,10Z,13Z,16Z,19Z)) (SMP33847); De Novo Triacylglycerol Biosynthesis TG(20:0/20:3(8Z,11Z,14Z)/24:0) (SMP33848); De Novo Triacylglycerol Biosynthesis TG(20:0/20:3(8Z,11Z,14Z)/24:1(15Z)) (SMP33849); De Novo Triacylglycerol Biosynthesis TG(20:0/20:4(5Z,8Z,11Z,14Z)/14:1(9Z)) (SMP19252); De Novo Triacylglycerol Biosynthesis TG(20:0/20:4(5Z,8Z,11Z,14Z)/16:1(9Z)) (SMP19253); De Novo Triacylglycerol Biosynthesis TG(20:0/20:4(5Z,8Z,11Z,14Z)/18:1(11Z)) (SMP19254); De Novo Triacylglycerol Biosynthesis TG(20:0/20:4(5Z,8Z,11Z,14Z)/18:1(9Z)) (SMP19255); De Novo Triacylglycerol Biosynthesis TG(20:0/20:4(5Z,8Z,11Z,14Z)/18:2(9Z,12Z)) (SMP19260); De Novo Triacylglycerol Biosynthesis TG(20:0/20:4(5Z,8Z,11Z,14Z)/18:3(6Z,9Z,12Z)) (SMP19261); De Novo Triacylglycerol Biosynthesis TG(20:0/20:4(5Z,8Z,11Z,14Z)/18:3(9Z,12Z,15Z)) (SMP19265); De Novo Triacylglycerol Biosynthesis TG(20:0/20:4(5Z,8Z,11Z,14Z)/18:4(6Z,9Z,12Z,15Z)) (SMP19266); De Novo Triacylglycerol Biosynthesis TG(20:0/20:4(5Z,8Z,11Z,14Z)/20:0) (SMP19249); De Novo Triacylglycerol Biosynthesis TG(20:0/20:4(5Z,8Z,11Z,14Z)/20:1(11Z)) (SMP19256)

Protein: Glycerol-3-phosphate acyltransferase 1, mitochondrial (gene GPAM, UniProt Q9HCL2, HMDBP00838, locus 10q25.2); also called GPAT-1 (part 111 of 163)